A KEGG organism pathway
Organism: Winogradskyella sp. J14-2 (Prokaryotes > Bacteria > Bacteroidota > Winogradskyella)
Derived from the reference map by orthology, which does not show that the pathway is active here.

Reaction sequence 1:
Step 1: UDP-glucose => UDP-glucuronate. UDP-glucose + H2O + 2 NAD+ <=> UDP-glucuronate + 2 NADH + 2 H+ (R00286, EC 1.1.1.22). Catalysed by UDPglucose 6-dehydrogenase: BWZ20_01975, BWZ20_07080.
Step 2: UDP-glucuronate <=> UDP-D-galacturonate (R01385, EC 5.1.3.6). Catalysed by UDP-glucuronate 4-epimerase: BWZ20_01970.

Further reactions:
  D-Glucuronolactone <=> D-Glucarate. D-Glucuronolactone + NAD+ + 2 H2O <=> D-Glucarate + NADH + H+ (R02957, EC 1.2.1.3). Catalysed by aldehyde dehydrogenase (NAD+): BWZ20_10430.
  2,5-Dioxopentanoate <=> 2-Oxoglutarate. 2,5-Dioxopentanoate + NADP+ + H2O <=> 2-Oxoglutarate + NADPH + H+ (R00264, EC 1.2.1.3). Catalysed by aldehyde dehydrogenase (NAD+): BWZ20_10430.

Name of this pathway: Ascorbate and aldarate metabolism - Winogradskyella sp. J14-2
KEGG pathway wij00053
Class: Metabolism > Carbohydrate metabolism

Modules complete in this genome:
  UDP-GlcA/GalA biosynthesis, UDP-Glc => UDP-GlcA => UDP-GalA (M00999)
